C5-Branched dibasic acid metabolism - Mycolicibacterium sp. ELW1
KEGG pathway myce00660
Organism: Mycolicibacterium sp. ELW1
The steps and any description are KEGG's general ones. This genome's genes are matched to them by orthology.
Only part of this genome's gene assignments is listed here.
Class: Metabolism > Carbohydrate metabolism

Reactions:
  Pyruvate => (S)-2-Acetolactate. (S)-2-Acetolactate + CO2 <=> 2 Pyruvate (R00226, EC 2.2.1.6). Catalysed by acetolactate synthase I/III small subunit: ilvN (ACRDU6_22950).
  Itaconate <=> Itaconyl-CoA. ATP + Itaconate + CoA <=> ADP + Orthophosphate + Itaconyl-CoA (R02404, EC 6.2.1.5). Catalysed by succinyl-CoA synthetase alpha subunit: sucD (ACRDU6_27195); succinyl-CoA synthetase beta subunit: sucC (ACRDU6_27200).
